Transport, extracellular in Lactobacillus casei W56 (part 1 of 2)
Subsystem of AGORA2 Lactobacillus casei W56, a genome-scale metabolic model of Lactobacillus casei W56, version 2.01. It holds 170 reactions and 186 genes.
Reactions are grouped by the subsystem they have in other AGORA2 strains.

- 2-Demethylmenaquinone 8 [extracellular] + ATP [cytoplasm] + H2O [cytoplasm] -> 2-Demethylmenaquinone 8 [cytoplasm] + ADP [cytoplasm] + H+ [cytoplasm] + phosphate [cytoplasm]. 2-Demethylmenaquinone 8 uptake via ABC transporter, no gene assigned.
- 4-Aminobenzoate [extracellular] + H+ [extracellular] -> 4-Aminobenzoate [cytoplasm] + H+ [cytoplasm]. 4-aminobenzoic acid transport via proton symport, no gene assigned.
- 4-Aminobutanoate [extracellular] + H+ [extracellular] <-> 4-Aminobutanoate [cytoplasm] + H+ [cytoplasm]. Transport of 4-Aminobutyrate  via Proton Symport, Reversible, no gene assigned.
- Acetaldehyde [extracellular] <-> Acetaldehyde [cytoplasm]. Acetaldehyde Reversible Transport, no gene assigned.
- N-acetyl-D-glucosamine [extracellular] + Phosphoenolpyruvate [cytoplasm] -> N-acetyl-D-glucosamine 6-phosphate(2-) [cytoplasm] + Pyruvate [cytoplasm]. N-Acetyl-D-glucosamine transport via PEP:Pyr PTS (EC 2.7.1.69), encoded by (BN194_RS09710 or BN194_RS09705) and unknown genes.
- Acetate [extracellular] <-> Acetate [cytoplasm]. acetate transporter, no gene assigned.
- Adenosylcobalamin [extracellular] + ATP [cytoplasm] + H2O [cytoplasm] -> Adenosylcobalamin [cytoplasm] + ADP [cytoplasm] + H+ [cytoplasm] + phosphate [cytoplasm]. Adenosylcobalamin transport via ABC system, encoded by 1215914.3.2538_58.peg.
- L-alanyl-L-aspartate [extracellular] + ATP [cytoplasm] + H2O [cytoplasm] -> ADP [cytoplasm] + L-alanyl-L-aspartate [cytoplasm] + H+ [cytoplasm] + phosphate [cytoplasm]. L-alanyl-L-aspartate transport via ABC system, encoded by BN194_RS08940 or BN194_RS10320 or BN194_RS10985 or BN194_RS10995 or BN194_RS10335 or BN194_RS08930 or BN194_RS08945 or BN194_RS10325 or BN194_RS10990 or BN194_RS00845 or BN194_RS07005 or BN194_RS10345 or BN194_RS14725 or BN194_RS01530 or BN194_RS08925 or BN194_RS11005.
- L-alanyl-L-glutamine [extracellular] + ATP [cytoplasm] + H2O [cytoplasm] -> ADP [cytoplasm] + L-alanyl-L-glutamine [cytoplasm] + H+ [cytoplasm] + phosphate [cytoplasm]. L-alanyl-L-glutamine transport via ABC system, encoded by BN194_RS08940 or BN194_RS10320 or BN194_RS10985 or BN194_RS10335 or BN194_RS10995 or BN194_RS08930 or BN194_RS08945 or BN194_RS10325 or BN194_RS10990 or BN194_RS07005 or BN194_RS10345 or BN194_RS14725 or BN194_RS01530 or BN194_RS00845 or BN194_RS08925 or BN194_RS11005.
- L-alanyl-L-glutamate [extracellular] + ATP [cytoplasm] + H2O [cytoplasm] -> ADP [cytoplasm] + L-alanyl-L-glutamate [cytoplasm] + H+ [cytoplasm] + phosphate [cytoplasm]. L-alanyl-L-glutamate transport via ABC system, encoded by BN194_RS08940 or BN194_RS10320 or BN194_RS10985 or BN194_RS08930 or BN194_RS10995 or BN194_RS10335 or BN194_RS10325 or BN194_RS08945 or BN194_RS10990 or BN194_RS08925 or BN194_RS11005 or BN194_RS10345 or BN194_RS07005 or BN194_RS14725 or BN194_RS01530 or BN194_RS00845.
- L-alanylglycine [extracellular] + ATP [cytoplasm] + H2O [cytoplasm] -> ADP [cytoplasm] + L-alanylglycine [cytoplasm] + H+ [cytoplasm] + phosphate [cytoplasm]. L-alanylglycine transport via ABC system, encoded by BN194_RS10320 or BN194_RS10985 or BN194_RS08940 or BN194_RS08930 or BN194_RS10995 or BN194_RS10335 or BN194_RS10990 or BN194_RS08945 or BN194_RS10325 or BN194_RS01530 or BN194_RS14725 or BN194_RS10345 or BN194_RS07005 or BN194_RS00845 or BN194_RS11005 or BN194_RS08925.
- L-alanyl-L-histidine [extracellular] + ATP [cytoplasm] + H2O [cytoplasm] -> ADP [cytoplasm] + L-alanyl-L-histidine [cytoplasm] + H+ [cytoplasm] + phosphate [cytoplasm]. L-alanyl-L-histidine transport via ABC system, encoded by BN194_RS08940 or BN194_RS10320 or BN194_RS10985 or BN194_RS10335 or BN194_RS10995 or BN194_RS08930 or BN194_RS10990 or BN194_RS08945 or BN194_RS10325 or BN194_RS14725 or BN194_RS01530 or BN194_RS10345 or BN194_RS07005 or BN194_RS00845 or BN194_RS11005 or BN194_RS08925.
- L-alanyl-L-leucine [extracellular] + ATP [cytoplasm] + H2O [cytoplasm] -> ADP [cytoplasm] + L-alanyl-L-leucine [cytoplasm] + H+ [cytoplasm] + phosphate [cytoplasm]. L-alanyl-L-leucine transport via ABC system, encoded by BN194_RS08940 or BN194_RS10985 or BN194_RS10320 or BN194_RS08930 or BN194_RS10995 or BN194_RS10335 or BN194_RS10990 or BN194_RS08945 or BN194_RS10325 or BN194_RS08925 or BN194_RS11005 or BN194_RS10345 or BN194_RS07005 or BN194_RS14725 or BN194_RS01530 or BN194_RS00845.
- L-alanine [extracellular] <-> L-alanine [cytoplasm]. Transport of Alanine via Pat4, encoded by 1215914.3.1203.peg.
- L-alanyl-L-threonine [extracellular] + ATP [cytoplasm] + H2O [cytoplasm] -> ADP [cytoplasm] + L-alanyl-L-threonine [cytoplasm] + H+ [cytoplasm] + phosphate [cytoplasm]. L-alanyl-L-threonine transport via ABC system, encoded by BN194_RS10320 or BN194_RS10985 or BN194_RS08940 or BN194_RS10335 or BN194_RS10995 or BN194_RS08930 or BN194_RS10325 or BN194_RS08945 or BN194_RS10990 or BN194_RS08925 or BN194_RS11005 or BN194_RS00845 or BN194_RS10345 or BN194_RS07005 or BN194_RS01530 or BN194_RS14725.
- L-alanine [extracellular] + H+ [extracellular] -> L-alanine [cytoplasm] + H+ [cytoplasm]. L-alanine transport in via proton symport, no gene assigned.
- Allantoin [extracellular] + H+ [extracellular] <-> Allantoin [cytoplasm] + H+ [cytoplasm]. Allatoin transport in via proton symport, encoded by BN194_RS11130.
- Arbutin [extracellular] + Phosphoenolpyruvate [cytoplasm] -> Arbutin 6-phosphate [cytoplasm] + Pyruvate [cytoplasm]. arbutin transport via PEP:Pyr PTS, encoded by (BN194_RS11595 or BN194_RS06240) and unknown gene and (BN194_RS06240 or BN194_RS11595) and (BN194_RS09705 or BN194_RS09710) and (BN194_RS06240 or BN194_RS11595).
- L-arabinose [extracellular] + ATP [cytoplasm] + H2O [cytoplasm] -> ADP [cytoplasm] + L-arabinose [cytoplasm] + H+ [cytoplasm] + phosphate [cytoplasm]. L-arabinose transport via ABC system (EC 3.6.3.17), encoded by BN194_RS05695 or BN194_RS05640.
- L-arginine [extracellular] + ATP [cytoplasm] + H2O [cytoplasm] -> ADP [cytoplasm] + L-arginine [cytoplasm] + H+ [cytoplasm] + phosphate [cytoplasm]. L-arginine transport via ABC system (EC 3.6.3.21), encoded by 1215914.3.1585_30.peg or 1215914.3.3103_30.peg or 1215914.3.3129_30.peg.
- Arsenobetaine [extracellular] + ATP [cytoplasm] + H2O [cytoplasm] -> ADP [cytoplasm] + Arsenobetaine [cytoplasm] + H+ [cytoplasm] + phosphate [cytoplasm]. arsenobetaine transport in via ABC system, encoded by BN194_RS11395 and unknown gene and BN194_RS11400.
- L-asparagine [extracellular] + H+ [extracellular] <-> L-asparagine [cytoplasm] + H+ [cytoplasm]. L-asparagine reversible transport via proton symport, no gene assigned.
- L-aspartate [extracellular] + H+ [extracellular] <-> L-aspartate [cytoplasm] + H+ [cytoplasm]. L-aspartate reversible transport via proton symport, no gene assigned.
- ATP [cytoplasm] + Biotin [extracellular] + H2O [cytoplasm] -> ADP [cytoplasm] + Biotin [cytoplasm] + H+ [cytoplasm] + phosphate [cytoplasm]. Biotin transport via ABC system, no gene assigned.
- ATP [cytoplasm] + butanesulfonate [extracellular] + H2O [cytoplasm] -> ADP [cytoplasm] + butanesulfonate [cytoplasm] + H+ [cytoplasm] + phosphate [cytoplasm]. butanesulfonate transport via ABC system, encoded by BN194_RS12855 and unknown gene and BN194_RS12860.
- calcium(2+) [extracellular] + H+ [cytoplasm] -> calcium(2+) [cytoplasm] + H+ [extracellular]. Calcium transport via proton antiport, irreversible, no gene assigned.
- ATP [cytoplasm] + Cadmium [cytoplasm] + H2O [cytoplasm] -> ADP [cytoplasm] + Cadmium [extracellular] + H+ [cytoplasm] + phosphate [cytoplasm]. cadmium transport out via ABC system (EC 3.6.3.3, 3.6.3.46), encoded by BN194_RS14735 or BN194_RS00355 or BN194_RS09625.
- Cadmium [cytoplasm] + H+ [extracellular] + potassium [extracellular] <-> Cadmium [extracellular] + H+ [cytoplasm] + potassium [cytoplasm]. cadmium transport out via antiport, reversible, encoded by BN194_RS13505.
- potassium [extracellular] <-> potassium [cytoplasm]. potassium transport via uniport reversible (facilitated diffusion), no gene assigned.
- H+ [extracellular] + potassium [extracellular] + Zinc [cytoplasm] <-> H+ [cytoplasm] + potassium [cytoplasm] + Zinc [extracellular]. Zinc transport out via antiport, encoded by BN194_RS13505.
- ATP [cytoplasm] + H2O [cytoplasm] + Zinc [extracellular] -> ADP [cytoplasm] + H+ [cytoplasm] + phosphate [cytoplasm] + Zinc [cytoplasm]. zinc transport via ABC system (EC 3.6.3.5), encoded by (BN194_RS12765 or BN194_RS12740) and (BN194_RS03485 or BN194_RS01205) and BN194_RS01210.
- cellobiose [extracellular] + Phosphoenolpyruvate [cytoplasm] -> 6-Phospho-beta-D-glucosyl-(1,4)-D-glucose [cytoplasm] + Pyruvate [cytoplasm]. cellobiose transport via PEPPyr PTS, encoded by ((BN194_RS01500 or BN194_RS02565 or BN194_RS11070 or BN194_RS14815 or BN194_RS09800 or BN194_RS13910) and (BN194_RS11050 or BN194_RS02560 or BN194_RS06110 or BN194_RS13880 or BN194_RS14830 or BN194_RS09810)) or BN194_RS14825 or BN194_RS11900 or BN194_RS01505 or BN194_RS09815 or BN194_RS13885 or BN194_RS02570.
- ATP [cytoplasm] + L-cysteinylglycine [extracellular] + H2O [cytoplasm] -> ADP [cytoplasm] + L-cysteinylglycine [cytoplasm] + H+ [cytoplasm] + phosphate [cytoplasm]. L-cysteinylglycine transport via ABC system, encoded by BN194_RS10320 or BN194_RS10985 or BN194_RS08940 or BN194_RS08930 or BN194_RS10335 or BN194_RS10995 or BN194_RS08945 or BN194_RS10325 or BN194_RS10990 or BN194_RS11005 or BN194_RS08925 or BN194_RS01530 or BN194_RS14725 or BN194_RS10345 or BN194_RS07005 or BN194_RS00845.
- ATP [cytoplasm] + Choline [extracellular] + H2O [cytoplasm] -> ADP [cytoplasm] + Choline [cytoplasm] + H+ [cytoplasm] + phosphate [cytoplasm]. choline transport via ABC system, encoded by BN194_RS00325 and BN194_RS00320 and BN194_RS00330 and BN194_RS00335.
- ATP [cytoplasm] + Choline sulfate [extracellular] + H2O [cytoplasm] -> ADP [cytoplasm] + Choline sulfate [cytoplasm] + H+ [cytoplasm] + phosphate [cytoplasm]. Choline ABC transport, encoded by BN194_RS00325 and BN194_RS00335 and BN194_RS00330 and BN194_RS00320.
- Citrate [extracellular] + H+ [extracellular] -> Citrate [cytoplasm] + H+ [cytoplasm]. citrate transport in via proton symport, encoded by WP_003566195.1.
- CO2 [extracellular] <-> CO2 [cytoplasm]. CO2 Transporter via Diffusion, no gene assigned.
- Co2+ [cytoplasm] <-> Co2+ [extracellular]. cobalt transport in/out via permease (no H+), encoded by BN194_RS00175 or BN194_RS05055 or BN194_RS03960 or BN194_RS10490.
- ATP [cytoplasm] + L-Carnitine [extracellular] + H2O [cytoplasm] -> ADP [cytoplasm] + L-Carnitine [cytoplasm] + H+ [cytoplasm] + phosphate [cytoplasm]. L-carnitine transport via ABC system, encoded by BN194_RS00335 and BN194_RS00330 and BN194_RS00320 and BN194_RS00325.
- cytosine [extracellular] + H+ [extracellular] -> cytosine [cytoplasm] + H+ [cytoplasm]. cytosine transport in via proton symport, encoded by (WP_012491828.1 and unknown gene) or BN194_RS11130.
- ATP [cytoplasm] + crotonobetaine [extracellular] + H2O [cytoplasm] -> ADP [cytoplasm] + crotonobetaine [cytoplasm] + H+ [cytoplasm] + phosphate [cytoplasm]. Crotono-betaine ABC transport, encoded by BN194_RS11395 and unknown gene and BN194_RS11400.
- L-cysteine [extracellular] + H+ [extracellular] <-> L-cysteine [cytoplasm] + H+ [cytoplasm]. L-cysteine reversible transport via proton symport, no gene assigned.
- D-alanine [extracellular] + H+ [extracellular] <-> D-alanine [cytoplasm] + H+ [cytoplasm]. D-Alanine Transport via Proton Symport, encoded by BN194_RS05895 or (unknown gene and BN194_RS05895).
- ATP [cytoplasm] + Dextrin [extracellular] + H2O [cytoplasm] -> ADP [cytoplasm] + Dextrin [cytoplasm] + H+ [cytoplasm] + phosphate [cytoplasm]. Dextrin uptake via ABC transporter, no gene assigned.
- ATP [cytoplasm] + Gemcitabine [extracellular] + H2O [cytoplasm] -> ADP [cytoplasm] + Gemcitabine [cytoplasm] + H+ [cytoplasm] + phosphate [cytoplasm]. Gemcitabine (2,2-difluorodeoxycytidine) Purine nucleoside ABC transporter, no gene assigned.
- 2,2-Difluorodeoxyuridine [cytoplasm] -> 2,2-Difluorodeoxyuridine [extracellular]. 2,2-Difluorodeoxyuridine export, no gene assigned.
- ATP [cytoplasm] + 2-deoxy-D-ribose [extracellular] + H2O [cytoplasm] -> ADP [cytoplasm] + 2-deoxy-D-ribose [cytoplasm] + H+ [cytoplasm] + phosphate [cytoplasm]. Deoxyribose transport via ABC system, encoded by BN194_RS01615 and BN194_RS01610 and BN194_RS01605 and BN194_RS01600.
- H+ [extracellular] + D-serine [extracellular] <-> H+ [cytoplasm] + D-serine [cytoplasm]. d_Serine transport via proton symport, encoded by BN194_RS05895.
- H+ [extracellular] + D-lactate [extracellular] <-> H+ [cytoplasm] + D-lactate [cytoplasm]. D-Lactate Transport via Proton Symport, no gene assigned.
- ATP [cytoplasm] + ethanesulfonate [extracellular] + H2O [cytoplasm] -> ADP [cytoplasm] + ethanesulfonate [cytoplasm] + H+ [cytoplasm] + phosphate [cytoplasm]. ethanesulfonate transport via ABC system, encoded by BN194_RS12855 and unknown gene and BN194_RS12860.
- Ethanol [extracellular] + H+ [extracellular] <-> Ethanol [cytoplasm] + H+ [cytoplasm]. ethanol reversible transport via proton symport, no gene assigned.
- ATP [cytoplasm] + Fe2+ [extracellular] + H2O [cytoplasm] -> ADP [cytoplasm] + Fe2+ [cytoplasm] + H+ [cytoplasm] + phosphate [cytoplasm]. iron (II) transport via ABC system, encoded by WP_012491711.1 or BN194_RS10010.
- ATP [cytoplasm] + Fe3+ [extracellular] + H2O [cytoplasm] -> ADP [cytoplasm] + Fe3+ [cytoplasm] + H+ [cytoplasm] + phosphate [cytoplasm]. iron (III) transport via ABC system (EC 3.6.3.30), no gene assigned.
- Formate [extracellular] <-> Formate [cytoplasm]. formate transport via diffusion, no gene assigned.
- D-Fructose [extracellular] + Phosphoenolpyruvate [cytoplasm] -> D-Fructose 1-phosphate [cytoplasm] + Pyruvate [cytoplasm]. D-fructose transport via PEP:Pyr PTS, encoded by unknown gene and (BN194_RS01995 or BN194_RS02020 or BN194_RS07670) and (BN194_RS09710 or BN194_RS09705) and (BN194_RS01995 or BN194_RS02020 or BN194_RS07670) and (BN194_RS07670 or BN194_RS02020).
- D-Fructose [extracellular] <-> D-Fructose [cytoplasm]. Transport of D-Fructose via Uniport, no gene assigned.
- galactitol [extracellular] + Phosphoenolpyruvate [cytoplasm] -> Galactitol 1-phosphate [cytoplasm] + Pyruvate [cytoplasm]. Galactitol transport via PEP:Pyr PTS, encoded by (BN194_RS09710 or BN194_RS09705) and unknown gene and BN194_RS13930 and BN194_RS13940 and unknown gene.
- D-Glucosamine [extracellular] + Phosphoenolpyruvate [cytoplasm] -> D-Glucosamine 6-phosphate [cytoplasm] + Pyruvate [cytoplasm]. D-glucosamine transport via PEP:Pyr PTS, encoded by unknown gene and (BN194_RS09705 or BN194_RS09710).
- ATP [cytoplasm] + gamma-butyrobetaine [extracellular] + H2O [cytoplasm] -> ADP [cytoplasm] + gamma-butyrobetaine [cytoplasm] + H+ [cytoplasm] + phosphate [cytoplasm]. gbbtn[c] ABC transport, encoded by unknown gene and BN194_RS11400 and BN194_RS11395.
- D-gluconate [extracellular] + H+ [extracellular] <-> D-gluconate [cytoplasm] + H+ [cytoplasm]. D-gluconate transport via proton symport, reversible, encoded by BN194_RS01145.
- ATP [cytoplasm] + D-glucose [extracellular] + H2O [cytoplasm] -> ADP [cytoplasm] + D-glucose [cytoplasm] + H+ [cytoplasm] + phosphate [cytoplasm]. D-glucose transport via ABC system (EC 3.6.3.17), encoded by BN194_RS05695 or BN194_RS05640.
- D-glucose [extracellular] + Phosphoenolpyruvate [cytoplasm] -> D-Glucose 6-phosphate [cytoplasm] + Pyruvate [cytoplasm]. D-glucose transport via PEP:Pyr PTS, encoded by unknown genes and (BN194_RS09710 or BN194_RS09705) and unknown genes or (BN194_RS14095 and BN194_RS14095).
- ATP [cytoplasm] + L-glutamine [extracellular] + H2O [cytoplasm] -> ADP [cytoplasm] + L-glutamine [cytoplasm] + H+ [cytoplasm] + phosphate [cytoplasm]. L-glutamine transport via ABC system (EC 3.6.3.21), encoded by 1215914.3.3141_24.peg.
- L-glutamate [extracellular] + H+ [extracellular] <-> L-glutamate [cytoplasm] + H+ [cytoplasm]. L-glutamate transport via proton symport, reversible, no gene assigned.
- ATP [cytoplasm] + Glycyl-L-asparagine [extracellular] + H2O [cytoplasm] -> ADP [cytoplasm] + Glycyl-L-asparagine [cytoplasm] + H+ [cytoplasm] + phosphate [cytoplasm]. Glycyl-L-asparagine transport via ABC system, encoded by BN194_RS10985 or BN194_RS10320 or BN194_RS08940 or BN194_RS10995 or BN194_RS10335 or BN194_RS08930 or BN194_RS10325 or BN194_RS08945 or BN194_RS10990 or BN194_RS11005 or BN194_RS08925 or BN194_RS01530 or BN194_RS14725 or BN194_RS10345 or BN194_RS07005 or BN194_RS00845.
- ATP [cytoplasm] + Glycyl-L-aspartate [extracellular] + H2O [cytoplasm] -> ADP [cytoplasm] + Glycyl-L-aspartate [cytoplasm] + H+ [cytoplasm] + phosphate [cytoplasm]. Glycyl-L-aspartate transport via ABC system, encoded by BN194_RS10320 or BN194_RS10985 or BN194_RS08940 or BN194_RS10995 or BN194_RS10335 or BN194_RS08930 or BN194_RS10990 or BN194_RS10325 or BN194_RS08945 or BN194_RS00845 or BN194_RS07005 or BN194_RS10345 or BN194_RS14725 or BN194_RS01530 or BN194_RS08925 or BN194_RS11005.
- ATP [cytoplasm] + glycine betaine [extracellular] + H2O [cytoplasm] -> ADP [cytoplasm] + glycine betaine [cytoplasm] + H+ [cytoplasm] + phosphate [cytoplasm]. Glycine betaine transport via ABC system, encoded by (BN194_RS11395 and BN194_RS11400 and unknown gene) or BN194_RS13700 or BN194_RS13705 or BN194_RS11400.
- ATP [cytoplasm] + Glycerol 3-phosphate [extracellular] + H2O [cytoplasm] -> ADP [cytoplasm] + Glycerol 3-phosphate [cytoplasm] + H+ [cytoplasm] + phosphate [cytoplasm]. sn-Glycerol 3-phosphate transport via ABC system (EC 3.6.3.20), encoded by BN194_RS14555 or BN194_RS05680 or BN194_RS14540 or BN194_RS01415 or BN194_RS14930 or BN194_RS14545 or BN194_RS14550.
- ATP [cytoplasm] + Gly-Cys [extracellular] + H2O [cytoplasm] -> ADP [cytoplasm] + Gly-Cys [cytoplasm] + H+ [cytoplasm] + phosphate [cytoplasm]. Gly-Cys ABC transporter, encoded by BN194_RS08940 or BN194_RS10320 or BN194_RS10985 or BN194_RS10995 or BN194_RS10335 or BN194_RS08930 or BN194_RS08945 or BN194_RS10325 or BN194_RS10990 or BN194_RS11005 or BN194_RS08925 or BN194_RS14725 or BN194_RS01530 or BN194_RS07005 or BN194_RS10345 or BN194_RS00845.
- Glycerol [cytoplasm] <-> Glycerol [extracellular]. Glycerol Transport via Channel, encoded by WP_003643656.1 or BN194_RS03560 or BN194_RS04255 or BN194_RS15470.
- ATP [cytoplasm] + Glycyl-L-glutamine [extracellular] + H2O [cytoplasm] -> ADP [cytoplasm] + Glycyl-L-glutamine [cytoplasm] + H+ [cytoplasm] + phosphate [cytoplasm]. Glycyl-L-glutamine transport via ABC system, encoded by BN194_RS08940 or BN194_RS10320 or BN194_RS10985 or BN194_RS10335 or BN194_RS10995 or BN194_RS08930 or BN194_RS08945 or BN194_RS10325 or BN194_RS10990 or BN194_RS01530 or BN194_RS14725 or BN194_RS10345 or BN194_RS07005 or BN194_RS00845 or BN194_RS11005 or BN194_RS08925.
- ATP [cytoplasm] + Glycyl-L-glutamate [extracellular] + H2O [cytoplasm] -> ADP [cytoplasm] + Glycyl-L-glutamate [cytoplasm] + H+ [cytoplasm] + phosphate [cytoplasm]. Glycyl-L-glutamate transport via ABC system, encoded by BN194_RS08940 or BN194_RS10320 or BN194_RS10985 or BN194_RS10335 or BN194_RS10995 or BN194_RS08930 or BN194_RS10990 or BN194_RS08945 or BN194_RS10325 or BN194_RS00845 or BN194_RS07005 or BN194_RS10345 or BN194_RS01530 or BN194_RS14725 or BN194_RS08925 or BN194_RS11005.
- Glycylleucine [extracellular] + H+ [extracellular] -> Glycylleucine [cytoplasm] + H+ [cytoplasm]. Transport of Glycylleucine by the Apical Pept1 Amino Acid Transporters, encoded by BN194_RS10985 or BN194_RS10320 or BN194_RS08940 or BN194_RS08930 or BN194_RS10995 or BN194_RS10335 or BN194_RS10990 or BN194_RS08945 or BN194_RS10325 or BN194_RS11005 or BN194_RS08925 or BN194_RS00845 or BN194_RS01530 or BN194_RS14725 or BN194_RS10345 or BN194_RS07005.
- ATP [cytoplasm] + Glycyl-L-methionine [extracellular] + H2O [cytoplasm] -> ADP [cytoplasm] + Glycyl-L-methionine [cytoplasm] + H+ [cytoplasm] + phosphate [cytoplasm]. Glycyl-L-methionine transport via ABC system, encoded by BN194_RS10320 or BN194_RS10985 or BN194_RS08940 or BN194_RS08930 or BN194_RS10995 or BN194_RS10335 or BN194_RS10990 or BN194_RS10325 or BN194_RS08945 or BN194_RS00845 or BN194_RS07005 or BN194_RS10345 or BN194_RS14725 or BN194_RS01530 or BN194_RS08925 or BN194_RS11005.
- ATP [cytoplasm] + Glycylphenylalanine [extracellular] + H2O [cytoplasm] -> ADP [cytoplasm] + Glycylphenylalanine [cytoplasm] + H+ [cytoplasm] + phosphate [cytoplasm]. Glycyl-L-phenylalanine transport via ABC system, encoded by BN194_RS10320 or BN194_RS10985 or BN194_RS08940 or BN194_RS08930 or BN194_RS10995 or BN194_RS10335 or BN194_RS10990 or BN194_RS08945 or BN194_RS10325 or BN194_RS11005 or BN194_RS08925 or BN194_RS00845 or BN194_RS14725 or BN194_RS01530 or BN194_RS10345 or BN194_RS07005.
- ATP [cytoplasm] + Glycylproline [extracellular] + H2O [cytoplasm] -> ADP [cytoplasm] + Glycylproline [cytoplasm] + H+ [cytoplasm] + phosphate [cytoplasm]. Glycyl-L-proline transport via ABC system, encoded by BN194_RS08940 or BN194_RS10985 or BN194_RS10320 or BN194_RS10335 or BN194_RS10995 or BN194_RS08930 or BN194_RS10325 or BN194_RS08945 or BN194_RS10990 or BN194_RS08925 or BN194_RS11005 or BN194_RS07005 or BN194_RS10345 or BN194_RS14725 or BN194_RS01530 or BN194_RS00845.
- ATP [cytoplasm] + Glycyl-L-tyrosine [extracellular] + H2O [cytoplasm] -> ADP [cytoplasm] + Glycyl-L-tyrosine [cytoplasm] + H+ [cytoplasm] + phosphate [cytoplasm]. Glycyl-L-tyrosine transport via ABC system, encoded by BN194_RS08940 or BN194_RS10320 or BN194_RS10985 or BN194_RS08930 or BN194_RS10335 or BN194_RS10995 or BN194_RS08945 or BN194_RS10325 or BN194_RS10990 or BN194_RS01530 or BN194_RS14725 or BN194_RS07005 or BN194_RS10345 or BN194_RS00845 or BN194_RS11005 or BN194_RS08925.